Cell wall biosynthesis in Bacillus thuringiensis serovar kurstaki str HD73
Subsystem of AGORA2 Bacillus thuringiensis serovar kurstaki str HD73, a genome-scale metabolic model of Bacillus thuringiensis serovar kurstaki str HD73, version 2.01. It holds 75 reactions and 38 genes.

reaction | equation | compartment | EC | gene rule | PMID
CDPGLYCGPT: CDP-glycerol polyglycerophosphate glycerophosphotransferase | N-Acetyl-beta-D-mannosaminyl-1,4-N-acetyl-D- glucosaminyldiphosphoundecaprenol + 45 CDPglycerol <-> 45 CMP + 45 H+ + Prenol-45n teichoic acid | cytosol | - | - | -
ALAPGPL: D-alanine-polyphosphoribitol ligase | 45 D-alanine + 45 ATP + Prenol-45n teichoic acid -> 45 AMP + 45 H2O + 45 Diphosphate + Prenol-45n teichoic acid-alanine substituted | cytosol | - | HD73_RS08320 and (HD73_RS15755 or HD73_RS08300) and unknown gene and HD73_RS08305 | -
TECAAE: Teichoic acid D-alanine substituted export | Peptidoglycan polymer (n-1 subunits) + Prenol-45n teichoic acid-alanine substituted <-> glycerol teichoic acid (n=45), linked, D-ala substituted + Undecaprenyl phosphate | cytosol | - | - | -
ACGAMT: UDP-N-acetylglucosamine:undecaprenylphosphate N-acetylglucosamine -1-phosphate transferase | UDP-N-acetyl-alpha-D-glucosamine(2-) + Undecaprenyl phosphate -> UMP + Undecaprenyl diphospho N-acetyl-glucosamine | cytosol | 2.7.8.33 | HD73_RS27940 | -
TECA4S: Minor teichoic acid synthesis (n=30) | H2O + 30 UDP-N-acetyl-D-galactosamine(2-) + 30 UDPglucose <-> minor teichoic acid (acetylgalactosamine glucose phosphate, n=30) + 30 UDP + 30 UMP | cytosol | - | - | -
TEICH45: teichuronic acid n=45 unlinked GalNAc-GlcA repeated | 45 UDP-N-acetyl-D-galactosamine(2-) + 45 UDP-D-glucuronate <-> 45 H+ + teichuronic acid (GlcA + GalNac, 45 repeating unit) + 45 UDP + 45 UMP | cytosol | - | unknown genes and HD73_RS09420 and unknown gene and (HD73_RS09415 or HD73_RS28255) | -
PAPPT2: phospho-N-acetylmuramoyl-pentapeptide-transferase (gamma-glutamate) | UDP-N-acetylmuramoyl-L-alanyl-gamma-D-glutamyl-L-lysyl-D-alanyl-D-alanine + Undecaprenyl phosphate -> Undecaprenyl-diphospho-N-acetylmuramoyl-L-alanyl-gamma-D-glutamyl-L-lysyl-D-alanyl-D-alanine + UMP | cytosol | 2.7.8.13 | HD73_RS20880 | -
UAGPT2: UDP-N-acetylglucosamine-N-acetylmuramyl-(pentapeptide)pyrophosphoryl-undecaprenol N-acetylglucosamine transferase | Undecaprenyl-diphospho-N-acetylmuramoyl-L-alanyl-gamma-D-glutamyl-L-lysyl-D-alanyl-D-alanine + UDP-N-acetyl-alpha-D-glucosamine(2-) -> H+ + Undecaprenyl-diphospho-N-acetylmuramoyl-(N-acetylglucosamine)-L-alanyl-gamma-D-glutamyl-L-lysyl-D-alanyl-D-alanine + UDP | cytosol | 2.4.1.227 | HD73_RS20865 or HD73_RS20050 or HD73_RS22690 | -
GLNSP2: glutamine synthetase (uaaGgla) | ATP + Ammonium + Undecaprenyl-diphospho-N-acetylmuramoyl-(N-acetylglucosamine)-L-alanyl-gamma-D-glutamyl-L-lysyl-D-alanyl-D-alanine -> ADP + H+ + phosphate + Undecaprenyl-diphospho-N-acetylmuramoyl-(N-acetylglucosamine)-L-alanyl-D-isoglutaminyl-L-lysyl-D-alanyl-D-alanine | cytosol | 6.3.1.2 | HD73_RS19840 | -
PAPPT3: phospho-N-acetylmuramoyl-pentapeptide-transferase (meso-2,6-diaminopimelate) | Undecaprenyl phosphate + UDP-N-acetylmuramoyl-L-alanyl-D-glutamyl-meso-2,6-diaminopimeloyl-D-alanyl-D-alanine -> Undecaprenyl-diphospho-N-acetylmuramoyl-L-alanyl-D-glutamyl-meso-2,6-diaminopimeloyl-D-alanyl-D-alanine + UMP | cytosol | 2.7.8.13 | HD73_RS20880 | -
UAGPT3: UDP-N-acetylglucosamine-N-acetylmuramyl-(pentapeptide)pyrophosphoryl-undecaprenol N-acetylglucosamine transferase | UDP-N-acetyl-alpha-D-glucosamine(2-) + Undecaprenyl-diphospho-N-acetylmuramoyl-L-alanyl-D-glutamyl-meso-2,6-diaminopimeloyl-D-alanyl-D-alanine -> H+ + Undecaprenyl-diphospho-N-acetylmuramoyl-(N-acetylglucosamine)-L-ala-D-glu-meso-2,6-diaminopimeloyl-D-ala-D-ala + UDP | cytosol | 2.4.1.227 | HD73_RS20865 or HD73_RS20050 or HD73_RS22690 | -
GLNSP3: glutamine synthetase (uaagmda) | ATP + Ammonium + Undecaprenyl-diphospho-N-acetylmuramoyl-(N-acetylglucosamine)-L-ala-D-glu-meso-2,6-diaminopimeloyl-D-ala-D-ala -> ADP + H+ + phosphate + Undecaprenyl-diphospho-N-acetylmuramoyl-(N-acetylglucosamine)-L-alanyl-D-glutaminyl-meso-2,6-diaminopimeloyl-D-alanyl-D-alanine | cytosol | 6.3.1.2 | HD73_RS19840 | -
PEPGLY: Peptidoglycan subunit synthesis | Peptidoglycan polymer (n-1 subunits) + H+ + Undecaprenyl-diphospho-N-acetylmuramoyl-(N-acetylglucosamine)-L-ala-D-glu-meso-2,6-diaminopimeloyl-D-ala-D-ala -> Peptidoglycan polymer (n subunits) + CO2 + Undecaprenyl diphosphate | cytosol | - | HD73_RS28830 or HD73_RS06460 or HD73_RS13060 or HD73_RS08740 or HD73_RS09230 | -
UDCPDP: undecaprenyl-diphosphatase | H2O + Undecaprenyl diphosphate -> H+ + phosphate + Undecaprenyl phosphate | cytosol | 3.6.1.27 | HD73_RS08380 or HD73_RS04390 or HD73_RS16505 or HD73_RS01815 | -
TECAGE: Teichoic acid glucose substituted export | Peptidoglycan polymer (n-1 subunits) + Prenol-45n teichoic acid-glucose substituted <-> glycerol teichoic acid (n=45), linked, glucose substituted + Undecaprenyl phosphate | cytosol | - | - | -
TECAUE: Teichoic acid unsubstituted export | Peptidoglycan polymer (n-1 subunits) + Prenol-45n teichoic acid <-> glycerol teichoic acid (n=45), linked, unsubstituted + Undecaprenyl phosphate | cytosol | - | - | -
PGPGT: Polyglycerol-phosphate alpha-glucosyltransferase | Prenol-45n teichoic acid + 45 UDPglucose <-> 45 H+ + Prenol-45n teichoic acid-glucose substituted + 45 UDP | cytosol | - | HD73_RS29055 | -
G1PACT: glucosamine-1-phosphate N-acetyltransferase | Acetyl-CoA + D-Glucosamine 1-phosphate -> N-Acetyl-D-glucosamine 1-phosphate + CoA + H+ | cytosol | 2.3.1.157 | 1279365.3.47_5_4.peg | -
GLNSP1: glutamine synthetase (uaaAgld) | ATP + Ammonium + Undecaprenyl-diphospho-N-acetylmuramoyl-(N-acetylglucosamine)-L-alanyl-D-glutamyl-L-lysyl-D-alanyl-D-alanine -> ADP + H+ + phosphate + Undecaprenyl-diphospho-N-acetylmuramoyl-(N-acetylglucosamine)-L-alanyl-D-glutaminyl-L-lysyl-D-alanyl-D-alanine | cytosol | 6.3.1.2 | HD73_RS19840 | -
HDG3PACT: Hexadecanoyl(palmitoyl)-glycerol-3-phosphate O-acyltransferase | Glycerol 3-phosphate + fa6coa,Iso-C16:0 CoA Isohexadecanoyl-CoA <-> 1-hexadecanoyl-sn-glycerol 3-phosphate + CoA | cytosol | - | HD73_RS20580 and HD73_RS19310 | -
IHDUDPMG: isoheptadecanoyl-UDP-glucosyltransferase (monoglucosyl) | 1,2-Diisoheptadecanoyl-sn-glycerol + UDPglucose <-> H+ + Monoglucosyl-1,2 diisoheptadecanoylglycerol + UDP | cytosol | - | HD73_RS03130 | -
IHDUDPG: isoheptadecanoyl-UDP-glucosyltransferase (diglucosyl) | Monoglucosyl-1,2 diisoheptadecanoylglycerol + UDPglucose <-> Diglucosyl-1,2 diisoheptadecanoylglycerol + H+ + UDP | cytosol | - | HD73_RS03130 | -
TECA1SI17: isoheptadecanoyl-lipoteichoic acid synthesis (n=24), linked, unsubstituted | 24 CDPglycerol + Diglucosyl-1,2 diisoheptadecanoylglycerol <-> 24 CMP + 24 H+ + Isoheptadecanoyllipoteichoic acid (n=24), linked, unsubstituted | cytosol | 2.7.8.12 | - | -
TECA2SI17: Isoheptadecanoyl-lipoteichoic acid synthesis n=24 linked glucose substituted | Isoheptadecanoyllipoteichoic acid (n=24), linked, unsubstituted + 24 UDPglucose <-> 24 H+ + Isoheptadecanoyllipoteichoic acid (n=24), linked, glucose substituted + 24 UDP | cytosol | - | HD73_RS29055 | -
TECA3SI17: Isoheptadecanoyl-lipoteichoic acid synthesis n=24 unlinked D-alanine substituted | 24 D-alanine + 24 ATP + Isoheptadecanoyllipoteichoic acid (n=24), linked, unsubstituted -> 24 AMP + 24 H2O + Isoheptadecanoyllipoteichoic acid (n=24), linked, D-alanine substituted + 24 Diphosphate | cytosol | - | HD73_RS08300 or HD73_RS15755 | -
TECA5SI17: isoheptadecanoyl-lipoteichoic acid synthesis (n=24), linked, N-acetylglucosamine substituted | Isoheptadecanoyllipoteichoic acid (n=24), linked, unsubstituted + 24 UDP-N-acetyl-alpha-D-glucosamine(2-) <-> 24 H+ + Isoheptadecanoyllipoteichoic acid (n=24), linked, N-acetyl-D-glucosamine + 24 UDP | cytosol | 2.7.8.- | HD73_RS27940 | -
IPDUDPMG: isopentadecanoyl-UDP-glucosyltransferase (monoglucosyl) | 1,2-Diisopentadecanoyl-sn-glycerol + UDPglucose <-> H+ + Monoglucosyl-1,2 diisopentadecanoylglycerol + UDP | cytosol | - | HD73_RS03130 | -
IPDUDPG: isopentadecanoyl-UDP-glucosyltransferase (diglucosyl) | Monoglucosyl-1,2 diisopentadecanoylglycerol + UDPglucose <-> Diglucosyl-1,2 diisopentadecanoylglycerol + H+ + UDP | cytosol | - | HD73_RS03130 | -
ITDUDPMG: isotetradecanoyl-UDP-glucosyltransferase (monoglucosyl) | 1,2-Diisotetradecanoyl-sn-glycerol + UDPglucose <-> H+ + Monoglucosyl-1,2 diisotetradecanoylglycerol + UDP | cytosol | - | HD73_RS03130 | -
ITDUDPG: isotetradecanoyl-UDP-glucosyltransferase (diglucosyl) | Monoglucosyl-1,2 diisotetradecanoylglycerol + UDPglucose <-> Diglucosyl-1,2 diisotetradecanoylglycerol + H+ + UDP | cytosol | - | HD73_RS03130 | -
IXDUDPMG: isohexadecanoyl-UDP-glucosyltransferase (monoglucosyl) | 1,2-Diisohexadecanoyl-sn-glycerol + UDPglucose <-> H+ + Monoglucosyl-1,2 diisohexadecanoylglycerol + UDP | cytosol | - | HD73_RS03130 | -
IXDUDPG: isohexadecanoyl-UDP-glucosyltransferase (diglucosyl) | Monoglucosyl-1,2 diisohexadecanoylglycerol + UDPglucose <-> Diglucosyl-1,2 diisohexadecanoylglycerol + H+ + UDP | cytosol | - | HD73_RS03130 | -
MUDPMGT: Myristoyl-UDP-glucosyltransferase monoglucosyl | 1,2-Diacyl-sn-glycerol (ditetradecanoyl, n-C14:0) + UDPglucose <-> H+ + Monoglucosyl-1,2 dimyristoylglycerol + UDP | cytosol | - | HD73_RS03130 | -
MUDPDGT: Myristoyl-UDP-glucosyltransferase diglucosyl | Monoglucosyl-1,2 dimyristoylglycerol + UDPglucose <-> Diglucosyl-1,2 dimyristoylglycerol + H+ + UDP | cytosol | - | HD73_RS03130 | -
PGAMT: phosphoglucosamine mutase | D-Glucosamine 1-phosphate <-> D-Glucosamine 6-phosphate | cytosol | 5.4.2.10 | 1279365.3.157_3.peg | -
PUDPMGT: Palmitoyl-UDP-glucosyltransferase monoglucosyl | 1,2-Diacyl-sn-glycerol (dihexadecanoyl, n-C16:0) + UDPglucose <-> H+ + Monoglucosyl-1,2 dipalmitoylglycerol + UDP | cytosol | - | HD73_RS03130 | -
PUDPDGT: Palmitoyl-UDP-glucosyltransferase diglucosyl | Monoglucosyl-1,2 dipalmitoylglycerol + UDPglucose <-> Diglucosyl-1,2 dipalmitoylglycerol + H+ + UDP | cytosol | - | HD73_RS03130 | -
SGAT: Stearoyl-glycerol-3-phosphate O-acyltransferase | Glycerol 3-phosphate + Stearoyl-CoA (n-C18:0CoA) -> 1-octadecanoyl-sn-glycerol 3-phosphate + CoA | cytosol | - | HD73_RS20580 and HD73_RS19310 | -
SUDPMGT: Stearoyl-UDP-glucosyltransferase monoglucosyl | 1,2-Diacyl-sn-glycerol (dioctadecanoyl, n-C18:0) + UDPglucose -> H+ + Monoglucosyl-1,2 distearoylglycerol + UDP | cytosol | - | HD73_RS03130 | -
SUDPDGT: Stearoyl-UDP-glucosyltransferase diglucosyl | Monoglucosyl-1,2 distearoylglycerol + UDPglucose -> Diglucosyl-1,2 distearoylglycerol + H+ + UDP | cytosol | - | HD73_RS03130 | -
TECA1S180: stearoyl-lipoteichoic acid synthesis (n=24), linked, unsubstituted | 24 CDPglycerol + Diglucosyl-1,2 distearoylglycerol <-> 24 CMP + 24 H+ + Stearoyllipoteichoic acid (n=24), linked, unsubstituted | cytosol | 2.7.8.12 | - | -
TECA2S180: Stearoyl-lipoteichoic acsd synthesis n=24 linked glucose substituted | Stearoyllipoteichoic acid (n=24), linked, unsubstituted + 24 UDPglucose <-> 24 H+ + Stearoyllipoteichoic acid (n=24), linked, glucose substituted + 24 UDP | cytosol | - | HD73_RS29055 | -
TECA3S180: Stearoyl-lipoteichoic acid synthesis n=24 unlinked D-alanine substituted | 24 D-alanine + 24 ATP + Stearoyllipoteichoic acid (n=24), linked, unsubstituted -> 24 AMP + 24 H2O + 24 Diphosphate + Stearoyllipoteichoic acid (n=24), linked, D-alanine substituted | cytosol | - | HD73_RS15755 or HD73_RS08300 | -
TECA5S180: stearoyl-lipoteichoic acid synthesis (n=24), linked, N-acetylglucosamine substituted | Stearoyllipoteichoic acid (n=24), linked, unsubstituted + 24 UDP-N-acetyl-alpha-D-glucosamine(2-) <-> 24 H+ + Stearoyllipoteichoic acid (n=24), linked, N-acetyl-D-glucosamine + 24 UDP | cytosol | 2.7.8.- | HD73_RS27940 | -
TDG3PACT: Tetradecanoyl-CoA(myristoyl)-glycerol-3-phosphate O-acyltransferase | Glycerol 3-phosphate + Tetradecanoyl-CoA (n-C14:0CoA) <-> 1-tetradecanoyl-sn-glycerol 3-phosphate + CoA | cytosol | - | HD73_RS20580 and HD73_RS19310 | -
TDPDRE: DTDP-4-Dehydrorhamnose 3, 5-Epimerase | dTDP-4-dehydro-6-deoxy-alpha-D-glucose(2-) -> dTDP-4-dehydro-6-deoxy-L-mannose(2-) | cytosol | 5.1.3.13 | HD73_RS07520 | -
TECA1SAI17: anteisoheptadecanoyl-lipoteichoic acid synthesis (n=24), linked, unsubstituted | 24 CDPglycerol + Diglucosyl-1,2 dianteisoheptadecanoylglycerol <-> Anteisoheptadecanoyllipoteichoic acid (n=24), linked, unsubstituted + 24 CMP + 24 H+ | cytosol | 2.7.8.12 | - | -
TECA2SAI17: Anteisoheptadecanoyl-lipoteichoic acid synthesis n=24 linked glucose substituted | Anteisoheptadecanoyllipoteichoic acid (n=24), linked, unsubstituted + 24 UDPglucose <-> Anteisoheptadecanoyllipoteichoic acid (n=24), linked, glucose substituted + 24 H+ + 24 UDP | cytosol | - | HD73_RS29055 | -
TECA3SAI17: Anteisoheptadecanoyl-lipoteichoic acid synthesis n=24 unlinked D-alanine substituted | Anteisoheptadecanoyllipoteichoic acid (n=24), linked, unsubstituted + 24 D-alanine + 24 ATP -> Anteisoheptadecanoyllipoteichoic acid (n=24), linked, D-alanine substituted + 24 AMP + 24 H2O + 24 Diphosphate | cytosol | - | HD73_RS15755 or HD73_RS08300 | -
TECA5SAI17: anteisoheptadecanoyl-lipoteichoic acid synthesis (n=24), linked, N-acetylglucosamine substituted | Anteisoheptadecanoyllipoteichoic acid (n=24), linked, unsubstituted + 24 UDP-N-acetyl-alpha-D-glucosamine(2-) <-> Anteisoheptadecanoyllipoteichoic acid (n=24), linked, N-acetyl-D-glucosamine + 24 H+ + 24 UDP | cytosol | 2.7.8.- | HD73_RS27940 | -
TECA2S140: Myristoyl-lipoteichoic acid synthesis n=24 linked glucose substituted | Myristoyllipoteichoic acid (n=24), linked, unsubstituted + 24 UDPglucose <-> 24 H+ + Myristoyllipoteichoic acid (n=24), linked, glucose substituted + 24 UDP | cytosol | - | HD73_RS29055 | -
TECA2S160: Palmitoyl-lipoteichoic acid synthesis n=24 linked glucose substituted | Palmitoyllipoteichoic acid (n=24), linked, unsubstituted + 24 UDPglucose <-> 24 H+ + Palmitoyllipoteichoic acid (n=24), linked, glucose substituted + 24 UDP | cytosol | - | HD73_RS29055 | -
TECA2SAI15: Anteisopentadecanoyl-lipoteichoic acid synthesis n=24 linked glucose substituted | Anteisopentadecanoyllipoteichoic acid (n=24), linked, unsubstituted + 24 UDPglucose <-> Anteisopentadecanoyllipoteichoic acid (n=24), linked, glucose substituted + 24 H+ + 24 UDP | cytosol | - | HD73_RS29055 | -
TECA2SI14: Isotetradecanoyl-lipoteichoic acid synthesis n=24 linked glucose substituted | Isotetradecanoyllipoteichoic acid (n=24), linked, unsubstituted + 24 UDPglucose <-> 24 H+ + Isotetradecanoyllipoteichoic acid (n=24), linked, glucose substituted + 24 UDP | cytosol | - | HD73_RS29055 | -
TECA2SI15: Isopentadecanoyl-lipoteichoic acid synthesis n=24 linked glucose substituted | Isopentadecanoyllipoteichoic acid (n=24), linked, unsubstituted + 24 UDPglucose <-> 24 H+ + Isopentadecanoyllipoteichoic acid (n=24), linked, glucose substituted + 24 UDP | cytosol | - | HD73_RS29055 | -
TECA2SI16: Isohexadecanoyl-lipoteichoic acid synthesis n=24 linked glucose substituted | Isohexadecanoyllipoteichoic acid (n=24), linked, unsubstituted + 24 UDPglucose <-> 24 H+ + Isohexadecanoyllipoteichoic acid (n=24), linked, glucose substituted + 24 UDP | cytosol | - | HD73_RS29055 | -
TECA3S140: Myristoyl-lipoteichoic acid synthesis n=24 unlinked D-alanine substituted | 24 D-alanine + 24 ATP + Myristoyllipoteichoic acid (n=24), linked, unsubstituted -> 24 AMP + 24 H2O + Myristoyllipoteichoic acid (n=24), linked, D-alanine substituted + 24 Diphosphate | cytosol | - | HD73_RS08300 or HD73_RS15755 | -
TECA3S160: Palmitoyl-lipoteichoic acid synthesis n=24 unlinked D-alanine substituted | 24 D-alanine + 24 ATP + Palmitoyllipoteichoic acid (n=24), linked, unsubstituted -> 24 AMP + 24 H2O + Palmitoyllipoteichoic acid (n=24), linked, D-alanine substituted + 24 Diphosphate | cytosol | - | HD73_RS15755 or HD73_RS08300 | -
TECA3SAI15: Anteisopentadecanoyl-lipoteichoic acid synthesis n=24 unlinked D-alanine substituted | Anteisopentadecanoyllipoteichoic acid (n=24), linked, unsubstituted + 24 D-alanine + 24 ATP -> Anteisopentadecanoyllipoteichoic acid (n=24), linked, D-alanine substituted + 24 AMP + 24 H2O + 24 Diphosphate | cytosol | - | HD73_RS08300 or HD73_RS15755 | -
TECA3SI14: Isotetradecanoyl-lipoteichoic acid synthesis n=24 unlinked D-alanine substituted | 24 D-alanine + 24 ATP + Isotetradecanoyllipoteichoic acid (n=24), linked, unsubstituted -> 24 AMP + 24 H2O + Isotetradecanoyllipoteichoic acid (n=24), linked, D-alanine substituted + 24 Diphosphate | cytosol | - | HD73_RS08300 or HD73_RS15755 | -
TECA3SI15: Isopentadecanoyl-lipoteichoic acid synthesis n=24 unlinked D-alanine substituted | 24 D-alanine + 24 ATP + Isopentadecanoyllipoteichoic acid (n=24), linked, unsubstituted -> 24 AMP + 24 H2O + Isopentadecanoyllipoteichoic acid (n=24), linked, D-alanine substituted + 24 Diphosphate | cytosol | - | HD73_RS15755 or HD73_RS08300 | -
TECA3SI16: Isohexadecanoyl-lipoteichoic acid synthesis n=24 unlinked D-alanine substituted | 24 D-alanine + 24 ATP + Isohexadecanoyllipoteichoic acid (n=24), linked, unsubstituted -> 24 AMP + 24 H2O + Isohexadecanoyllipoteichoic acid (n=24), linked, D-alanine substituted + 24 Diphosphate | cytosol | - | HD73_RS08300 or HD73_RS15755 | -
TECA5S140: myristoyl-lipoteichoic acid synthesis (n=24), linked, N-acetylglucosamine substituted | Myristoyllipoteichoic acid (n=24), linked, unsubstituted + 24 UDP-N-acetyl-alpha-D-glucosamine(2-) <-> 24 H+ + Myristoyllipoteichoic acid (n=24), linked, N-acetyl-D-glucosamine + 24 UDP | cytosol | 2.7.8.- | HD73_RS27940 | -
TECA5S160: palmitoyl-lipoteichoic acid synthesis (n=24), linked, N-acetylglucosamine substituted | Palmitoyllipoteichoic acid (n=24), linked, unsubstituted + 24 UDP-N-acetyl-alpha-D-glucosamine(2-) <-> 24 H+ + Palmitoyllipoteichoic acid (n=24), linked, N-acetyl-D-glucosamine + 24 UDP | cytosol | 2.7.8.- | HD73_RS27940 | -
TECA5SAI15: anteisopentadecanoyl-lipoteichoic acid synthesis (n=24), linked, N-acetylglucosamine substituted | Anteisopentadecanoyllipoteichoic acid (n=24), linked, unsubstituted + 24 UDP-N-acetyl-alpha-D-glucosamine(2-) <-> Anteisopentadecanoyllipoteichoic acid (n=24), linked, N-acetyl-D-glucosamine + 24 H+ + 24 UDP | cytosol | 2.7.8.- | HD73_RS27940 | -
TECA5SI14: isotetradecanoyl-lipoteichoic acid synthesis (n=24), linked, N-acetylglucosamine substituted | Isotetradecanoyllipoteichoic acid (n=24), linked, unsubstituted + 24 UDP-N-acetyl-alpha-D-glucosamine(2-) <-> 24 H+ + Isotetradecanoyllipoteichoic acid (n=24), linked, N-acetyl-D-glucosamine + 24 UDP | cytosol | 2.7.8.- | HD73_RS27940 | -
TECA5SI15: isopentadecanoyl-lipoteichoic acid synthesis (n=24), linked, N-acetylglucosamine substituted | Isopentadecanoyllipoteichoic acid (n=24), linked, unsubstituted + 24 UDP-N-acetyl-alpha-D-glucosamine(2-) <-> 24 H+ + Isopentadecanoyllipoteichoic acid (n=24), linked, N-acetyl-D-glucosamine + 24 UDP | cytosol | 2.7.8.- | HD73_RS27940 | -
TECA5SI16: isohexadecanoyl-lipoteichoic acid synthesis (n=24), linked, N-acetylglucosamine substituted | Isohexadecanoyllipoteichoic acid (n=24), linked, unsubstituted + 24 UDP-N-acetyl-alpha-D-glucosamine(2-) <-> 24 H+ + Isohexadecanoyllipoteichoic acid (n=24), linked, N-acetyl-D-glucosamine + 24 UDP | cytosol | 2.7.8.- | HD73_RS27940 | -
UAPGR: UDP-N-acetylenolpyruvoylglucosamine reductase | H+ + NADPH + UDP-N-acetyl-3-O-(1-carboxyvinyl)-D-glucosamine -> NADP+ + UDP-N-acetylmuramate | cytosol | 1.1.1.158 | HD73_RS20860 or HD73_RS27130 or HD73_RS09650 | -
UAMAS: UDP-N-acetylmuramoyl-L-alanine synthetase | L-alanine + ATP + UDP-N-acetylmuramate -> ADP + H+ + phosphate + UDP-N-acetylmuramoyl-L-alanine | cytosol | 6.3.2.8 | HD73_RS24865 | -
UAMAGS: UDP-N-acetylmuramoyl-L-alanyl-D-glutamate synthetase | ATP + D-Glutamate + UDP-N-acetylmuramoyl-L-alanine -> ADP + H+ + phosphate + UDP-N-acetylmuramoyl-L-alanyl-D-glutamate | cytosol | 6.3.2.9 | HD73_RS20875 | -
UAAGDS: UDP-N-acetylmuramoyl-L-alanyl-D-glutamyl-meso-2,6-diaminopimelate synthetase | meso-2,6-Diaminoheptanedioate + ATP + UDP-N-acetylmuramoyl-L-alanyl-D-glutamate -> ADP + H+ + phosphate + UDP-N-acetylmuramoyl-L-alanyl-D-gamma-glutamyl-meso-2,6-diaminopimelate | cytosol | 6.3.2.13 | HD73_RS20885 | -
UGMDDS: UDP-N-acetylmuramoyl-L-alanyl-D-glutamyl-meso-2,6-diaminopimeloyl-D-alanyl-D-alanine synthetase | D-Alanyl-D-alanine + ATP + UDP-N-acetylmuramoyl-L-alanyl-D-gamma-glutamyl-meso-2,6-diaminopimelate -> ADP + H+ + phosphate + UDP-N-acetylmuramoyl-L-alanyl-D-glutamyl-meso-2,6-diaminopimeloyl-D-alanyl-D-alanine | cytosol | 6.3.2.15 | - | -
UDCPDPS: Undecaprenyl diphosphate synthase | Farnesyl diphosphate + 8 Isopentenyl diphosphate -> 8 Diphosphate + Undecaprenyl diphosphate | cytosol | 2.5.1.31 | HD73_RS20420 | -
URFGTT | 2-Octaprenyl-6-methoxy-1,4-benzoquinone + S-Adenosyl-L-methionine -> 2-Octaprenyl-3-methyl-6-methoxy-1,4-benzoquinone + S-Adenosyl-L-homocysteine + H+ | cytosol | 2.1.1.- | 1279365.3.1738_13.peg or 1279365.3.2352_13.peg | -

Genes: HD73_RS27940, HD73_RS08320, HD73_RS15755, HD73_RS08300, HD73_RS08305, 1279365.3.47_5_4.peg, HD73_RS19840, HD73_RS20580, HD73_RS19310, HD73_RS03130, HD73_RS20880, HD73_RS28830, HD73_RS06460, HD73_RS13060, HD73_RS08740, HD73_RS09230, 1279365.3.157_3.peg, HD73_RS29055, HD73_RS07520, HD73_RS09420, HD73_RS09415, HD73_RS28255, HD73_RS20885, HD73_RS20865, HD73_RS20050, HD73_RS22690, HD73_RS20875, HD73_RS24865, HD73_RS20860, HD73_RS27130, HD73_RS09650, HD73_RS08380, HD73_RS04390, HD73_RS16505, HD73_RS01815, HD73_RS20420, 1279365.3.1738_13.peg, 1279365.3.2352_13.peg